Cardiolipin Biosynthesis CL(16:0/18:1(11Z)/22:0/22:0) (SMP0098556, PW099579)

Organism: Drosophila melanogaster
Category: Metabolic

Description:
Cardiolipin (CL) is an important component of the inner mitochondrial membrane where it constitutes about 20% of the total lipid composition. It is essential for the optimal function of numerous enzymes that are involved in mitochondrial energy metabolism (Wikipedia). Cardiolipin biosynthesis occurs mainly in the mitochondria, but there also exists an alternative synthesis route for CDP-diacylglycerol that takes place in the endoplasmic reticulum. This second route may supplement this pathway. All membrane-localized enzymes are coloured dark green in the image. First, dihydroxyacetone phosphate (or glycerone phosphate) from glycolysis is used by the cytosolic enzyme glycerol-3-phosphate dehydrogenase [NAD(+)] to synthesize sn-glycerol 3-phosphate. Second, the mitochondrial outer membrane enzyme glycerol-3-phosphate acyltransferase esterifies an acyl-group to the sn-1 position of sn-glycerol 3-phosphate to form 1-acyl-sn-glycerol 3-phosphate (lysophosphatidic acid or LPA). Third, the enzyme 1-acyl-sn-glycerol-3-phosphate acyltransferase converts LPA into phosphatidic acid (PA or 1,2-diacyl-sn-glycerol 3-phosphate) by esterifying an acyl-group to the sn-2 position of the glycerol backbone. PA is then transferred to the inner mitochondrial membrane to continue cardiolipin synthesis. Fourth, magnesium-dependent phosphatidate cytidylyltransferase catalyzes the conversion of PA into CDP-diacylglycerol. Fifth, CDP-diacylglycerol--glycerol-3-phosphate 3-phosphatidyltransferase synthesizes phosphatidylglycerophosphate (PGP). Sixth, phosphatidylglycerophosphatase and protein-tyrosine phosphatase dephosphorylates PGP to form phosphatidylglycerol (PG). Last, cardiolipin synthase catalyzes the synthesis of cardiolipin by transferring a phosphatidyl group from a second CDP-diacylglycerol to PG. It requires a divalent metal cation cofactor.

Reactions and transport:
1. NADH + Dihydroxyacetone phosphate + Hydrogen Ion => NAD + Glycerol 3-phosphate; catalyst: Glycerol-3-phosphate dehydrogenase [NAD(+)], cytoplasmic (Gpdh)
2. Palmityl-CoA + Glycerol 3-phosphate => Coenzyme A + LPA(16:0/0:0); catalyst: BcDNA.GH07066 (mino)
3. LPA(16:0/0:0) + cis-Vaccenoyl-CoA => Coenzyme A + PA(16:0/18:1(11Z)); catalyst: 1-acyl-sn-glycerol-3-phosphate acyltransferase (Agpat1)
4. Transport: PA(16:0/18:1(11Z)) [Mitochondrial Outer Membrane] => PA(16:0/18:1(11Z)) [Mitochondrial Inner Membrane]
5. Cytidine triphosphate + PA(16:0/18:1(11Z)) => CDP-DG(16:0/18:1(11Z)) + Pyrophosphate; catalyst: Phosphatidate cytidylyltransferase (CdsA-RA); EC 2.7.7.41
6. CDP-DG(16:0/18:1(11Z)) + Glycerol 3-phosphate => Cytidine monophosphate + PGP(16:0/18:1(11Z)); catalyst: CDP-diacylglycerol--glycerol-3-phosphate 3-phosphatidyltransferase (PL D); EC 2.7.8.5
7. Water + PGP(16:0/18:1(11Z)) => PG(16:0/18:1(11Z)) + Phosphate; catalyst: Phosphatidylglycerophosphatase and protein-tyrosine phosphatase 1 (PTPMT1)
8. PG(16:0/18:1(11Z)) + CDP-DG(22:0/22:0) => CL(16:0/18:1(11Z)/22:0/22:0) + Cytidine monophosphate; catalyst: Probable cardiolipin synthase (CMP-forming) (CLS)

Linked pathways:
Glycolysis via Dihydroxyacetone phosphate

Proteins:
Phosphatidate cytidylyltransferase (CdsA-RA, B6IDT4); BcDNA.GH07066 (mino, Q9Y137); 1-acyl-sn-glycerol-3-phosphate acyltransferase (Agpat1, Q9VYJ4); Glycerol-3-phosphate dehydrogenase [NAD(+)], cytoplasmic (Gpdh, Q9VML0); CDP-diacylglycerol--glycerol-3-phosphate 3-phosphatidyltransferase (PL D, Q9VE36); Phosphatidylglycerophosphatase and protein-tyrosine phosphatase 1 (PTPMT1, Q9VCI6); Probable cardiolipin synthase (CMP-forming) (CLS, Q9VBN4)

Metabolites:
CDP-DG(16:0/18:1(11Z)); CDP-DG(22:0/22:0); CL(16:0/18:1(11Z)/22:0/22:0); Coenzyme A; Cytidine monophosphate; Cytidine triphosphate; Dihydroxyacetone phosphate; Glycerol 3-phosphate; Hydrogen Ion; LPA(16:0/0:0); NAD; NADH; PA(16:0/18:1(11Z)); PG(16:0/18:1(11Z)); PGP(16:0/18:1(11Z)); Palmityl-CoA; Phosphate; Pyrophosphate; Water; cis-Vaccenoyl-CoA